Degradation of aromatic compounds - Taurulus bubalis (long-spined sea-scorpion)
KEGG pathway tbu01220
Organism: Taurulus bubalis (long-spined sea-scorpion)
The steps and any description are KEGG's general ones. This genome's genes are matched to them by orthology.
Only part of this genome's gene assignments is listed here.
Class: Pathway map

Reactions
  6-Hydroxyhexanoic acid => Adipate semialdehyde. 6-Hydroxyhexanoic acid + NADP+ <=> Adipate semialdehyde + NADPH + H+ (R05231, EC 1.1.1.2). Catalysed by alcohol dehydrogenase (NADP+): akr1a1b (306739235), akr1a1a (306740636).
